"Biosynthesis of compatible solute" in an organism or community that the file does not name
Subsystem of iPfu, Genome-scale metabolic model of Pyrococcus furiosus Strain DSM 3638 (zhanglab/GEM-iPfu), a genome-scale metabolic model of an organism or community that the file does not name. It holds 9 reactions and 8 genes.

1. 2-Phosphoglycerate kinase (2PGK) (R02664), EC 2.7.2.-
   ATP + 2-Phospho-D-glycerate (2PG) -> ADP + 2,3-Bisphospho-D-glycerate  (cytosol)
   Genes: PF0078
   Evidence: PMID 8159166

2. Cyclic 2,3-diphosphoglycerate synthetase (cDPGS) (R03298)
   ATP + 2,3-Bisphospho-D-glycerate <-> ADP + Phosphate + Cyclic 2,3-bisphospho-D-glycerate (cDPG)  (cytosol)
   Genes: PF0079
   Evidence: PMID 8320225

3. Mannosyl-3-phosphoglycerate synthase (MPGS) (R05768), EC 2.4.1.217
   GDP-D-mannose + 3-Phospho-D-glycerate (3PG) <-> GDP + 2-(alpha-D-Mannosyl)-3-phosphoglycerate  (cytosol)
   Genes: PF0591
   Evidence: PMID 11562374

4. Mannosyl-3-phosphoglycerate phosphatase (MPGP) (R05790), EC 3.1.3.70
   H2O + 2-(alpha-D-Mannosyl)-3-phosphoglycerate <-> Phosphate + Proton (H+) + Mannosylglycerate (MG)  (cytosol)
   Genes: PF0590
   Evidence: PMID 11562374

5. diphthine:ammonia ligase (AMP-forming) (R03613), EC 6.3.1.14
   ATP + Ammonia + Proton (H+) + Peptide diphthine <-> Diphosphate + AMP + Peptide diphthamide  (cytosol)
   Genes: PF0828

6. Inositol-1-phosphate synthase (IPS) (R07324), EC 5.5.1.4
   D-Glucose 6-phosphate (G6P) <-> 1D-myo-Inositol 3-phosphate (L-myo-Inositol 1-phosphate)  (cytosol)
   Genes: PF1616
   Evidence: PMID 26005095

7. CTP inositol-1-phosphate cytidylyltransferase (IPCT) (R09669), EC 2.7.7.74
   CTP + 1D-myo-Inositol 3-phosphate (L-myo-Inositol 1-phosphate) <-> Diphosphate + CDP-1L-myo-inositol  (cytosol)
   Genes: PF1058
   Evidence: PMID 17526717

8. CDP-inositol:inositol-1-phosphate transferase (PIPS) (R09670), EC 2.7.8.34
   1D-myo-Inositol 3-phosphate (L-myo-Inositol 1-phosphate) + CDP-1L-myo-inositol <-> CMP + Bis(1L-myo-inositol)-3,1'-phosphate 1-phosphate  (cytosol)
   Genes: PF1058
   Evidence: PMID 17526717

9. Inositol-1-monophosphatase (IMP) (RXN-11880)
   H2O + Bis(1L-myo-inositol)-3,1'-phosphate 1-phosphate -> Phosphate + Proton (H+) + L,L-di-myo-inositol 1,3'-phosphate (DIP)  (cytosol)
   Genes: PF2014
   Evidence: PMID 26005095, 22026421

Genes: PF0078, PF0079, PF0828, PF0591, PF0590, PF1616, PF1058, PF2014